Phenylalanine metabolism in Tannerella forsythia (strain ATCC 43037 / JCM 10827 / FDC 338)
Subsystem of Path2Models BMID000000140859, a genome-scale metabolic model of Tannerella forsythia (strain ATCC 43037 / JCM 10827 / FDC 338). It holds 6 reactions and 6 genes.
The model assigns no subsystems; reactions are grouped by the KEGG pathway of their KEGG reaction, so a group may be only a fragment of its pathway. Arrows are two-way because the pipeline did not curate directions.

- diphosphate(3-) + AMP + phenylacetyl-CoA(4-) <-> CoA + ATP + phenylacetate in the intracellular. Phenylacetate:CoA ligase (EC 6.2.1.-, 6.2.1.30), encoded by BFO_RS03240 [BFO_0731].
- 2-oxoglutarate + L-phenylalanine <-> keto-phenylpyruvate + L-glutamate in the intracellular. L-Phenylalanine:2-oxoglutarate aminotransferase (EC 2.6.1.1, 2.6.1.24, 2.6.1.42, 2.6.1.5, 2.6.1.57, 2.6.1.58, 2.6.1.60, 2.6.1.7, 2.6.1.9), encoded by BFO_RS07260 [BFO_1665] or BFO_RS12605 [BFO_3053] or MetaCyc_GHRQ_1660_MONOMER.
- H2O + NAD(+) + L-phenylalanine <-> H(+) + NADH(2-) + NH4(+) + keto-phenylpyruvate in the intracellular. L-phenylalanine:NAD+ oxidoreductase (deaminating) (EC 1.4.1.20, 1.4.1.9), encoded by BFO_RS07260 [BFO_1665] or BFO_RS12605 [BFO_3053].
- H(+) + NADH(2-) + acetyl-CoA(4-) <-> CoA + acetaldehyde + NAD(+) in the intracellular. acetaldehyde:NAD+ oxidoreductase (CoA-acetylating) (EC 1.2.1.10), encoded by BFO_RS06475 [BFO_1488] or MetaCyc_GHRQ_1484_MONOMER.
- H2O + dioxygen + L-phenylalanine <-> NH4(+) + keto-phenylpyruvate + hydrogen peroxide in the intracellular. L-Phenylalanine:oxygen oxidoreductase (deaminating) (EC 1.4.3.2), encoded by BFO_RS07260 [BFO_1665] or BFO_RS12605 [BFO_3053].
- pyruvate + L-phenylalanine <-> keto-phenylpyruvate + L-alanine zwitterion in the intracellular. L-phenylalanine:pyruvate aminotransferase (EC 2.6.1.58), encoded by BFO_RS07260 [BFO_1665] or BFO_RS12605 [BFO_3053].